AGORA2 Enterococcus faecium TX0133A: Inositol phosphate metabolism
Organism: Enterococcus faecium TX0133A
6 reactions and 6 genes.

1. 1-alpha-D-Galactosyl-myo-inositol galactohydrolase
   Galactinol + H2O ⇌ D-Galactose + myo-inositol  (cytosol)
   Genes: WP_002296814.1

2. ATP:1D-Myo-Inositol-1, 3, 4, 6-Tetrakisphosphate 5-Phosphotransferase, EC 2.7.1.140
   ATP + myo-inositol 1,3,4,6-tetrakisphosphate(8-) → ADP + H+ + myo-inositol 1,3,4,5,6-pentakisphosphate(10-)  (cytosol)
   Genes: HMPREF9523_RS07805 or HMPREF9523_RS04830 or WP_002288288.1

3. Myo-Inositol 1-Phosphatase, EC 3.1.3.25
   H2O + 1D-myo-inositol 1-phosphate(2-) → myo-inositol + phosphate  (cytosol)
   Genes: HMPREF9523_RS10865

4. Myo-Inositol 3-Phosphatase, EC 3.1.3.25
   H2O + 1D-myo-inositol 3-phosphate(2-) → myo-inositol + phosphate  (cytosol)
   Genes: HMPREF9523_RS10865

5. Myo-Inositol 4-Phosphatase, EC 3.1.3.25
   H2O + 1D-myo-inositol 4-phosphate(2-) → myo-inositol + phosphate  (cytosol)
   Genes: HMPREF9523_RS10865

6. ATP:1-phosphatidyl-1D-myo-inositol-4-phosphate 5-phosphotransferase
   ATP + 1-phosphatidyl-1D-myo-inositol 4-phosphate(3-) ⇌ ADP + H+ + phosphatidylinositol 4,5-bisphosphate  (cytosol)
   Genes: E6A31_RS07445